Lactobacillus plantarum strain CGMCC 8198 (Tjmoutinho/Lactobacillus): Propanoate metabolism
Organism: Lactiplantibacillus plantarum
8 reactions and 14 genes.
The model file names no subsystems; reactions are grouped by the subsystem or pathway that their identifiers have in BiGG, VMH, KEGG or MetaCyc, so a group may be only a fragment of its pathway.

- Pyruvate + D-methylmalonyl-CoA ⇌ Oxaloacetate + Propionyl-CoA in the cytosol. (S)-2-Methyl-3-oxopropanoyl-CoA:pyruvate carboxyltransferase (EC 2.1.3.1), encoded by 1590_._308_._peg_._263.
- Pyruvate + Malonyl-CoA ⇌ Acetyl-CoA + Oxaloacetate in the cytosol. Malonyl-CoA:pyruvate carboxytransferase (EC 2.1.3.1), encoded by 1590_._308_._peg_._263.
- CoA + 2-Oxobutyrate ⇌ Formate + Propionyl-CoA in the cytosol. propanoyl-CoA:formate C-propanoyltransferase (EC 2.3.1.-, 2.3.1.54), encoded by 1590_._308_._peg_._2136 or 1590_._308_._peg_._2286.
- Phosphate + Propionyl-CoA ⇌ CoA + Propionyl phosphate in the cytosol. propanoyl-CoA:phosphate propanoyltransferase (EC 2.3.1.-, 2.3.1.222, 2.3.1.8), encoded by 1590_._308_._peg_._448.
- ATP + Propionate ⇌ ADP + Propionyl phosphate in the cytosol. ATP:propanoate phosphotransferase (EC 2.7.2.1, 2.7.2.15), encoded by 1590_._308_._peg_._1782 or 1590_._308_._peg_._2040 or 1590_._308_._peg_._2555.
- NADP + CoA + 3-Oxopropanoate ⇌ NADPH + H+ + Malonyl-CoA in the cytosol. 3-oxopropanoate:NADP+ oxidoreductase (CoA-malonylating) (EC 1.2.1.-, 1.2.1.18, 1.2.1.75), encoded by 1590_._308_._peg_._2116.
- NADH + H+ + Propanal ⇌ NAD + Optal in the cytosol. Propane-1,3-diol:NAD+ 1-oxidoreductase (EC 1.1.1.1, 1.1.1.202), encoded by 1590_._308_._peg_._2509.
- NAD + 2-Hydroxybutyrate ⇌ NADH + H+ + 2-Oxobutyrate in the cytosol. 2-Hydroxybutyrate:NAD+ oxidoreductase (EC 1.1.1.27), encoded by 1590_._308_._peg_._1873 or 1590_._308_._peg_._194 or 1590_._308_._peg_._224 or 1590_._308_._peg_._2597 or 1590_._308_._peg_._779.

Genes: 1590_._308_._peg_._263, 1590_._308_._peg_._2136, 1590_._308_._peg_._2286, 1590_._308_._peg_._2116, 1590_._308_._peg_._448, 1590_._308_._peg_._1782, 1590_._308_._peg_._2040, 1590_._308_._peg_._2555, 1590_._308_._peg_._2509, 1590_._308_._peg_._1873, 1590_._308_._peg_._194, 1590_._308_._peg_._224, 1590_._308_._peg_._2597, 1590_._308_._peg_._779